Styrene degradation - Salmonella enterica subsp. enterica serovar Bareilly
KEGG pathway seeb00643
Organism: Salmonella enterica subsp. enterica serovar Bareilly (Prokaryotes > Bacteria > Enterobacteria > Salmonella)
Derived from the reference map by orthology, which does not show that the pathway is active here.
Class: Metabolism > Xenobiotics biodegradation and metabolism

Reactions
- 4-Maleylacetoacetate <=> 4-Fumarylacetoacetate (R03181, EC 5.2.1.2). Catalysed by maleylacetoacetate isomerase: SEEB0189_008630.
- Phenylacetaldehyde => Phenylacetic acid. Phenylacetaldehyde + NAD+ + H2O <=> Phenylacetic acid + NADH + H+ (R02536, EC 1.2.1.39). Catalysed by phenylacetaldehyde dehydrogenase: SEEB0189_004235.
